Pantothenate and CoA biosynthesis in Acinetobacter baumannii strain 470.1867
Subsystem of iCN718 strain model 470.1867, a genome-scale metabolic model of Acinetobacter baumannii strain 470.1867. It holds 11 reactions and 10 genes.

1. Acetolactate synthase (ACLS), EC 2.2.1.6
   H+ + 2 Pyruvate -> (S)-2-Acetolactate + CO2  (cytosol)
   Genes: ABAYE2836 or (ABAYE3239 and ABAYE3240)

2. 3-methyl-2-oxobutanoate hydroxymethyltransferase (MOHMT), EC 2.1.2.11
   3-Methyl-2-oxobutanoate + H2O + 5,10-Methylenetetrahydrofolate -> 2-Dehydropantoate + 5,6,7,8-Tetrahydrofolate  (cytosol)
   Genes: ABAYE3175

3. 2-dehydropantoate 2-reductase (DPR), EC 1.1.1.169
   2-Dehydropantoate + H+ + NADPH -> NADP+ + (R)-Pantoate  (cytosol)
   Genes: ABAYE3238

4. Pantoate---beta-alanine ligase (PBAL), EC 6.3.2.1
   Beta-Alanine + ATP C10H12N5O13P3 + (R)-Pantoate -> AMP C10H12N5O7P + 2 H+ + (R)-Pantothenate + Diphosphate  (cytosol)
   Genes: ABAYE3174

5. Pantothenate kinase (PNTK), EC 2.7.1.33
   ATP C10H12N5O13P3 + (R)-Pantothenate -> D-4'-Phosphopantothenate + ADP C10H12N5O10P2 + H+  (cytosol)
   Genes: ABAYE3016

6. Phosphopantothenate-cysteine ligase (PPNCL2), EC 6.3.2.5
   D-4'-Phosphopantothenate + CTP C9H12N3O14P3 + L-Cysteine -> N-((R)-4-Phosphopantothenoyl)-L-cysteine + CMP C9H12N3O8P + H+ + Diphosphate  (cytosol)
   Genes: ABAYE0524

7. Phosphopantothenoylcysteine decarboxylase (PPCDC), EC 4.1.1.36
   N-((R)-4-Phosphopantothenoyl)-L-cysteine + H+ -> CO2 + Pantetheine 4'-phosphate  (cytosol)
   Genes: ABAYE0524

8. Pantetheine-phosphate adenylyltransferase (PTPATi), EC 2.7.7.3
   ATP C10H12N5O13P3 + H+ + Pantetheine 4'-phosphate -> Dephospho-CoA + Diphosphate  (cytosol)
   Genes: ABAYE2969

9. Dephospho-CoA kinase (DPCOAK), EC 2.7.1.24
   ATP C10H12N5O13P3 + Dephospho-CoA -> ADP C10H12N5O10P2 + CoA + H+  (cytosol)
   Genes: ABAYE3447

10. ATP:pantothenoyl-L-cysteine 4'-phosphotransferase (APCPT), EC 2.7.1.33
   ATP C10H12N5O13P3 + N-Pantothenoylcysteine -> N-((R)-4-Phosphopantothenoyl)-L-cysteine + ADP C10H12N5O10P2 + H+  (cytosol)
   Genes: ABAYE3016

11. ATP:pantetheine 4'-phosphotransferase (APNPT), EC 2.7.1.33, 2.7.1.34
   ATP C10H12N5O13P3 + Pantetheine -> ADP C10H12N5O10P2 + H+ + Pantetheine 4'-phosphate  (cytosol)
   Genes: ABAYE3016